KBase model GCF_000021545.1: Fatty acid biosynthesis
Organism: Sulfurihydrogenibium azorense Az-Fu1
29 reactions and 10 genes.
The model file names no subsystems; reactions are grouped by the subsystem or pathway that their identifiers have in BiGG, VMH, KEGG or MetaCyc, so a group may be only a fragment of its pathway.

1. biotin-carboxyl-carrier-protein:carbon-dioxide ligase (ADP-forming), EC 6.3.4.14
   ATP + H2CO3 + Holo-[carboxylase] ⇌ ADP + Phosphate + H+ + Carboxybiotin-carboxyl-carrier protein  (cytosol)
   Genes: SULAZ_RS02470 and SULAZ_RS02050 and SULAZ_RS04250
   KEGG R04385

2. Dodecanoyl-[acyl-carrier protein]:malonyl-CoA C-acyltransferase(decarboxylating, oxoacyl- and enoyl-reducing), EC 1.3.1.9, 2.3.1.86
   NADH + 2 H+ + (2E)-Dodecenoyl-[acp] → NAD + Dodecanoyl-ACP  (cytosol)
   Genes: SULAZ_RS06025
   KEGG R04724

3. dodecanoyl-[acyl-carrier-protein]:malonyl-[acyl-carrier-protein] C-acyltransferase (decarboxylating), EC 2.3.1.179, 2.3.1.180, 2.3.1.41
   Dodecanoyl-ACP + Malonyl-acyl-carrierprotein- → CO2 + 3-oxotetradecanoyl-acp + ACP  (cytosol)
   Genes: SULAZ_RS07660 and SULAZ_RS00265
   KEGG R04726

4. (3R)-3-Hydroxytetradecanoyl-[acyl-carrier-protein]:NADP+ oxidoreductase, EC 1.1.1.100, 2.3.1.85, 2.3.1.86
   NADP + HMA ⇌ NADPH + 3-oxotetradecanoyl-acp  (cytosol)
   Genes: SULAZ_RS00275 and SULAZ_RS00885
   KEGG R04566

5. [Acyl-carrier-protein] acetyltransferase
   CoA + H+ + hexadecanoyl-acp ⇌ Palmitoyl-CoA + ACP  (cytosol)
   Genes: SULAZ_RS07430

6. Malonyl-CoA:[acyl-carrier-protein] S-malonyltransferase, EC 2.3.1.39, 2.3.1.85, 2.3.1.86
   H+ + Malonyl-CoA + ACP ⇌ CoA + Malonyl-acyl-carrierprotein-  (cytosol)
   Genes: SULAZ_RS07430
   KEGG R01626

7. butyryl-[acyl-carrier protein]:malonyl-[acyl-carrier-protein] C-acyltransferase (decarboxylating), EC 2.3.1.179, 2.3.1.180, 2.3.1.41
   Butyryl-ACP + Malonyl-acyl-carrierprotein- → CO2 + 3-Oxohexanoyl-[acp] + ACP  (cytosol)
   Genes: SULAZ_RS07660 and SULAZ_RS00265
   KEGG R04952

8. (3R)-3-Hydroxyhexanoyl-[acyl-carrier-protein]:NADP+ oxidoreductase, EC 1.1.1.100, 2.3.1.85, 2.3.1.86
   NADP + D-3-Hydroxyhexanoyl-[acp] ⇌ NADPH + 3-Oxohexanoyl-[acp]  (cytosol)
   Genes: SULAZ_RS00275 and SULAZ_RS00885
   KEGG R04953

9. acetyl-CoA:[acyl-carrier-protein] S-acetyltransferase, EC 2.3.1.179, 2.3.1.180, 2.3.1.38
   Acetyl-CoA + ACP ⇌ CoA + Acetyl-ACP  (cytosol)
   Genes: SULAZ_RS07660 and SULAZ_RS00265
   KEGG R01624

10. Acyl-[acyl-carrier-protein]:malonyl-[acyl-carrier-protein] C-acyltransferase (decarboxylating), EC 2.3.1.179, 2.3.1.180, 2.3.1.41
   Malonyl-acyl-carrierprotein- + Acetyl-ACP → CO2 + Acetoacetyl-ACP + ACP  (cytosol)
   Genes: SULAZ_RS07660 and SULAZ_RS00265
   KEGG R04355

11. (3R)-3-Hydroxybutanoyl-[acyl-carrier protein]:NADP+ oxidoreductase, EC 1.1.1.100, 2.3.1.85, 2.3.1.86
   NADP + (R)-3-Hydroxybutanoyl-[acyl-carrier protein] ⇌ NADPH + Acetoacetyl-ACP  (cytosol)
   Genes: SULAZ_RS00275 and SULAZ_RS00885
   KEGG R04533

12. fatty-acyl-ACP synthase (n-C14:0ACP), mitochondrial
   H2O + 2 NADP + CO2 + Myristoyl-ACP + ACP → 2 NADPH + 2 H+ + Dodecanoyl-ACP + Malonyl-acyl-carrierprotein-  (cytosol)

13. hexanoyl-[acyl-carrier protein]:malonyl-[acyl-carrier-protein] C-acyltransferase (decarboxylating), EC 2.3.1.179, 2.3.1.180, 2.3.1.41
   H+ + Hexanoyl-ACP + Malonyl-acyl-carrierprotein- → CO2 + 3-oxooctanoyl-acp + ACP  (cytosol)
   Genes: SULAZ_RS07660 and SULAZ_RS00265
   KEGG R04957

14. (3R)-3-Hydroxyoctanoyl-[acyl-carrier-protein]:NADP+ oxidoreductase, EC 1.1.1.100, 2.3.1.85, 2.3.1.86
   NADP + (R)-3-Hydroxyoctanoyl-[acyl-carrier protein] ⇌ NADPH + H+ + 3-oxooctanoyl-acp  (cytosol)
   Genes: SULAZ_RS00275 and SULAZ_RS00885
   KEGG R04536

15. Decanoyl-[acyl-carrier protein]:malonyl-[acyl-carrier-protein] C-acyltransferase (decarboxylating), EC 2.3.1.179, 2.3.1.180, 2.3.1.41
   Decanoyl-ACP + Malonyl-acyl-carrierprotein- → CO2 + 3-oxododecanoyl-acp + ACP  (cytosol)
   Genes: SULAZ_RS07660 and SULAZ_RS00265
   KEGG R04963

16. (3R)-3-Hydroxydodecanoyl-[acyl-carrier-protein]:NADP+ oxidoreductase, EC 1.1.1.100, 2.3.1.85, 2.3.1.86
   NADP + D-3-Hydroxydodecanoyl-[acp] ⇌ NADPH + 3-oxododecanoyl-acp  (cytosol)
   Genes: SULAZ_RS00275 and SULAZ_RS00885
   KEGG R04964

17. Tetradecanoyl-[acyl-carrier protein]:malonyl-[acyl-carrier-protein] C-acyltransferase (decarboxylating), EC 2.3.1.179, 2.3.1.180, 2.3.1.41
   Myristoyl-ACP + Malonyl-acyl-carrierprotein- → CO2 + 3-oxohexadecanoyl-acp + ACP  (cytosol)
   Genes: SULAZ_RS07660 and SULAZ_RS00265
   KEGG R04968

18. (3R)-3-Hydroxypalmitoyl-[acyl-carrier-protein]:NADP+ oxidoreductase, EC 1.1.1.100, 2.3.1.85, 2.3.1.86
   NADP + R-3-hydroxypalmitoyl-acyl-carrierprotein- ⇌ NADPH + 3-oxohexadecanoyl-acp  (cytosol)
   Genes: SULAZ_RS00275 and SULAZ_RS00885
   KEGG R04543

19. Octanoyl-[acyl-carrier protein]:malonyl-[acyl-carrier-protein] C-acyltransferase (decarboxylating), EC 2.3.1.179, 2.3.1.180, 2.3.1.41
   Octanoyl-ACP + Malonyl-acyl-carrierprotein- → CO2 + 3-oxodecanoyl-acp + ACP  (cytosol)
   Genes: SULAZ_RS07660 and SULAZ_RS00265
   KEGG R04960

20. (3R)-3-Hydroxydecanoyl-[acyl-carrier-protein]:NADP+ oxidoreductase, EC 1.1.1.100, 2.3.1.85, 2.3.1.86
   NADP + (R)-3-Hydroxydecanoyl-[acyl-carrier protein] ⇌ NADPH + H+ + 3-oxodecanoyl-acp  (cytosol)
   Genes: SULAZ_RS00275 and SULAZ_RS00885
   KEGG R04534

21. Decanoyl-[acyl-carrier protein]:malonyl-CoA C-acyltransferase(decarboxylating, oxoacyl- and enoyl-reducing), EC 1.3.1.9, 2.3.1.86
   NADH + 2 H+ + (2E)-Decenoyl-[acp] → NAD + Decanoyl-ACP  (cytosol)
   Genes: SULAZ_RS06025
   KEGG R04961

22. Butyryl-[acyl-carrier protein]:malonyl-CoA C-acyltransferase(decarboxylating, oxoacyl- and enoyl-reducing), EC 1.3.1.9, 2.3.1.86
   NADH + 2 H+ + But-2-enoyl-[acyl-carrier protein] → NAD + Butyryl-ACP  (cytosol)
   Genes: SULAZ_RS06025
   KEGG R04429

23. rxn07579, EC 1.3.1.-, 1.3.1.9
   NADH + H+ + (2E)-Octadecenoyl-[acp] ⇌ NAD + Stearoyl-[acyl-carrier protein]  (cytosol)
   Genes: SULAZ_RS06025
   KEGG R07765

24. fatty-acid--CoA ligase (hexadecenoate), peroxisomal
   ATP + CoA + hexadecenoate → PPi + AMP + Hexadecenoyl-CoA  (cytosol)
   Genes: SULAZ_RS04300

25. Octanoyl-[acyl-carrier protein]:malonyl-CoA C-acyltransferase(decarboxylating, oxoacyl- and enoyl-reducing), EC 1.3.1.9, 2.3.1.86
   NADH + H+ + (2E)-Octenoyl-[acp] → NAD + Octanoyl-ACP  (cytosol)
   Genes: SULAZ_RS06025
   KEGG R04958

26. Palmitate:CoA ligase (AMP-forming), EC 6.2.1.3
   ATP + CoA + Palmitate → PPi + AMP + H+ + Palmitoyl-CoA  (cytosol)
   Genes: SULAZ_RS04300
   KEGG R01280

27. Hexadecanoyl-[acyl-carrier protein]:malonyl-CoA C-acyltransferase(decarboxylating, oxoacyl- and enoyl-reducing), EC 1.3.1.9, 2.3.1.86
   NADH + H+ + (2E)-Hexadecenoyl-[acp] → NAD + hexadecanoyl-acp  (cytosol)
   Genes: SULAZ_RS06025
   KEGG R04969

28. Tetradecanoyl-[acyl-carrier protein]:malonyl-CoA C-acyltransferase(decarboxylating, oxoacyl- and enoyl-reducing), EC 1.3.1.9, 2.3.1.86
   NADH + 2 H+ + (2E)-Tetradecenoyl-[acp] → NAD + Myristoyl-ACP  (cytosol)
   Genes: SULAZ_RS06025
   KEGG R04966

29. Hexanoyl-[acyl-carrier protein]:malonyl-CoA C-acyltransferase(decarboxylating, oxoacyl- and enoyl-reducing), EC 1.3.1.9, 2.3.1.86
   NADH + H+ + (2E)-Hexenoyl-[acp] → NAD + Hexanoyl-ACP  (cytosol)
   Genes: SULAZ_RS06025
   KEGG R04955

Genes: SULAZ_RS07660, SULAZ_RS00265, SULAZ_RS02470, SULAZ_RS02050, SULAZ_RS04250, SULAZ_RS06025, SULAZ_RS07430, SULAZ_RS00275, SULAZ_RS00885, SULAZ_RS04300